One subsystem of Gut microbiome atlas model msp_1747, a genome-scale metabolic model of Faecalicatena fissicatena (metagenomic species pangenome msp_1747): 4 reactions.
The model file names no subsystems; reactions are grouped by the subsystem or pathway that their identifiers have in BiGG, VMH, KEGG or MetaCyc, so a group may be only a fragment of its pathway.

- NADH + H+ + 5-Dehydrogluconate => NAD + GLCN in the cytosol. D-Gluconate:NAD+ 5-oxidoreductase (EC 1.1.1.69), no gene assigned.
- NADPH + H+ + 5-Dehydrogluconate => NADP + GLCN in the cytosol. D-Gluconate:NADP+ 5-oxidoreductase (EC 1.1.1.69), no gene assigned.
- NADH + H+ + 5-Dehydrogluconate => NAD + L-Idonate in the cytosol. L-Idonate:NAD oxidoreductase (EC 1.1.1.264), no gene assigned.
- NADPH + H+ + 5-Dehydrogluconate => NADP + L-Idonate in the cytosol. L-Idonate:NADP oxidoreductase (EC 1.1.1.128, 1.1.1.264), no gene assigned.

Subsystem: L-idonate degradation